GCA_003315195.1 (dienerlab/2026_strain_course): inosine-5'-phosphate biosynthesis I
Organism: an organism or community that the file does not name
8 reactions and 4 genes.

reaction | equation | compartment | EC | gene rule | PMID
N6-(1,2-dicarboxyethyl)AMP AMP-lyase (fumarate-forming) | Adenylosuccinate ⇌ AMP + Fumarate | cytosol | 4.3.2.2 | QNRV01000021_1_20 | -
1-(5'-Phosphoribosyl)-5-amino-4-(N-succinocarboxamide)-imidazole AMP-lyase | SAICAR ⇌ H+ + Fumarate + AICAR | cytosol | 4.3.2.2 | QNRV01000021_1_20 | -
10-Formyltetrahydrofolate:5'-phosphoribosyl-5-amino-4-imidazolecarboxamide formyltransferase | 10-Formyltetrahydrofolate + AICAR ⇌ Tetrahydrofolate + FAICAR | cytosol | 2.1.2.3 | QNRV01000005_1_5 | -
IMP 1,2-hydrolase (decyclizing) | H2O + IMP ⇌ FAICAR | cytosol | 3.5.4.10 | QNRV01000005_1_5 | -
5-amino-1-(5-phospho-D-ribosyl)imidazole:carbon-dioxide ligase (ADP-forming) | ATP + H2CO3 + AIR → Phosphate + H+ + ADP + 5-phosphoribosyl-5-carboxyaminoimidazole | cytosol | 6.3.4.18 | QNRV01000021_1_8 | -
NCAIR synthetase and NCAIR mutase | ATP + H2CO3 + AIR → Phosphate + H+ + ADP + 5'-Phosphoribosyl-4-carboxy-5-aminoimidazole | cytosol | 6.3.4.18 | QNRV01000021_1_8 | -
1-(5-Phosphoribosyl)-5-amino-4-carboxyimidazole:L-aspartate ligase (ADP-forming) | ATP + L-Aspartate + 5'-Phosphoribosyl-4-carboxy-5-aminoimidazole → Phosphate + H+ + ADP + SAICAR | cytosol | 6.3.2.6 | QNRV01000021_1_6 | -
phosphoribosylaminoimidazole carboxylase (ATP-dependent) | H2O + ATP + CO2 + AIR → Phosphate + 2 H+ + ADP + 5'-Phosphoribosyl-4-carboxy-5-aminoimidazole | cytosol | 6.3.4.18 | QNRV01000021_1_8 | -

Genes: QNRV01000021_1_20, QNRV01000005_1_5, QNRV01000021_1_6, QNRV01000021_1_8